Path2Models BMID000000140933: Pantothenate and CoA biosynthesis
Organism: Mycobacterium tuberculosis (strain F11)
20 reactions and 36 genes.
The model assigns no subsystems; reactions are grouped by the KEGG pathway of their KEGG reaction, so a group may be only a fragment of its pathway. Arrows are two-way because the pipeline did not curate directions.

reaction | equation | compartment | EC | gene rule | PMID
pyruvate:pyruvate acetaldehydetransferase (decarboxylating) | H(+) + 2 pyruvate <=> CO(2) + 2-acetyllactate | intracellular | 2.2.1.6, 4.1.3.18 | TBFG_11850 or TBFG_13017 or TBFG_13018 or TBFG_13507 or TBFG_13543 or MetaCyc_GH7I_3539_MONOMER or MetaCyc_GH7I_3048_MONOMER or MetaCyc_GH7I_3049_MONOMER | -
2,3-Dihydroxy-3-methylbutanoate:NADP+ oxidoreductase (isomerizing) | H(+) + 2-acetyllactate + NADPH <=> NADP(+) + 2,3-dihydroxy-3-methylbutanoate | intracellular | 1.1.1.86 | TBFG_13016 or MetaCyc_GH7I_3047_MONOMER | -
2,3-Dihydroxy-3-methylbutanoate hydro-lyase | 2,3-dihydroxy-3-methylbutanoate <=> H2O + 3-methyl-2-oxobutanoate | intracellular | 4.2.1.9 | TBFG_10190 or MetaCyc_GH7I_193_MONOMER | -
L-Valine:2-oxoglutarate aminotransferase | 3-methyl-2-oxobutanoate + L-glutamate <=> L-valine zwitterion + 2-oxoglutarate | intracellular | 2.6.1.42, 2.6.1.6 | TBFG_12238 or TBFG_10342 or MetaCyc_GH7I_2257_MONOMER | -
5,10-Methylenetetrahydrofolate:3-methyl-2-oxobutanoate hydroxymethyltransferase | (6R)-5,10-methylenetetrahydrofolate + H2O + 3-methyl-2-oxobutanoate <=> (6S)-5,6,7,8-tetrahydrofolate + 2-dehydropantoate | intracellular | 2.1.2.11 | TBFG_12254 or MetaCyc_GH7I_2273_MONOMER | -
(R)-Pantoate:NADP+ 2-oxidoreductase | H(+) + NADPH + 2-dehydropantoate <=> NADP(+) + (R)-pantoate | intracellular | 1.1.1.169 | TBFG_12593 or MetaCyc_GH7I_2618_MONOMER | -
(R)-Pantoate:beta-alanine ligase (AMP-forming) | H(+) + diphosphate(3-) + AMP + (R)-pantothenate <=> beta-alanine zwitterion + ATP + (R)-pantoate | intracellular | 6.3.2.1 | TBFG_13634 or MetaCyc_GH7I_3666_MONOMER | -
L-aspartate 1-carboxy-lyase (beta-alanine-forming) | H(+) + L-aspartate(1-) <=> CO(2) + beta-alanine zwitterion | intracellular | 4.1.1.11, 4.1.1.15 | TBFG_13469 or TBFG_13633 or MetaCyc_GH7I_3665_MONOMER | -
Pantothenate amidohydrolase | H2O + (R)-pantothenate <=> beta-alanine zwitterion + (R)-pantoate | intracellular | 3.5.1.22 | TBFG_13634 | -
N-[(R)-4'-Phosphopantothenoyl]-L-cysteine carboxy-lyase | H(+) + N-[(R)-4-phosphonatopantothenoyl]-L-cysteinate <=> CO(2) + D-pantetheine 4'-phosphate | intracellular | 4.1.1.36 | TBFG_11420 or MetaCyc_GH7I_1442_MONOMER | -
ATP:pantothenate 4'-phosphotransferase | H(+) + D-pantetheine 4'-phosphate + ADP <=> pantetheine + ATP | intracellular | 2.7.1.33, 2.7.1.34 | TBFG_11113 or TBFG_13632 | -
ATP:pantetheine-4'-phosphate adenylyltransferase | H(+) + ATP + D-pantetheine 4'-phosphate <=> diphosphate(3-) + 3'-dephospho-CoA(2-) | intracellular | 2.7.7.3 | TBFG_12980 or MetaCyc_GH7I_3009_MONOMER | -
ATP:dephospho-CoA 3'-phosphotransferase | H(+) + CoA + ADP <=> ATP + 3'-dephospho-CoA(2-) | intracellular | 2.7.1.24 | TBFG_11647 or MetaCyc_GH7I_1670_MONOMER | -
Dephospho-CoA nucleotidohydrolase | H2O + 3'-dephospho-CoA(2-) <=> 2 H(+) + AMP + D-pantetheine 4'-phosphate | intracellular | 3.6.1.9 | TBFG_12980 | -
[Acyl-carrier-protein] 4'-pantetheine-phosphohydrolase | H2O + holo-[acyl-carrier protein] <=> apo-[acyl-carrier protein] + D-pantetheine 4'-phosphate | intracellular | 3.1.4.14 | - | -
CoA:apo-[acyl-carrier-protein] pantetheinephosphotransferase | CoA + apo-[acyl-carrier protein] <=> adenosine 3',5'-bisphosphate + holo-[acyl-carrier protein] | intracellular | 2.7.8.-, 2.7.8.7 | TBFG_12544 or MetaCyc_GH7I_2569_MONOMER | -
(R)-4'-Phosphopantothenate:L-cysteine ligase | H(+) + diphosphate(3-) + AMP + N-[(R)-4-phosphonatopantothenoyl]-L-cysteinate <=> ATP + (R)-4'-phosphopantothenate + L-cysteine zwitterion | intracellular | 6.3.2.5 | TBFG_11420 | -
(R)-4'-Phosphopantothenate:L-cysteine ligase | (R)-4'-phosphopantothenate + L-cysteine zwitterion + CTP(3-) <=> H(+) + diphosphate(3-) + CMP + N-[(R)-4-phosphonatopantothenoyl]-L-cysteinate | intracellular | 6.3.2.5 | TBFG_11420 or MetaCyc_GH7I_1442_MONOMER | -
ATP:pantothenate 4'-phosphotransferase | H(+) + N-[(R)-4-phosphonatopantothenoyl]-L-cysteinate + ADP <=> ATP + N-[(R)-pantothenoyl]-L-cysteinate | intracellular | 2.7.1.33 | TBFG_11113 or TBFG_13632 | -
ATP:pantothenate 4'-phosphotransferase | H(+) + (R)-4'-phosphopantothenate + ADP <=> ATP + (R)-pantothenate | intracellular | 2.7.1.33 | TBFG_11113 or TBFG_13632 or MetaCyc_GH7I_1130_MONOMER or MetaCyc_GH7I_3664_MONOMER | -

Genes: TBFG_12238, TBFG_10342, MetaCyc_GH7I_2257_MONOMER, TBFG_10190, MetaCyc_GH7I_193_MONOMER, TBFG_11850, TBFG_13017, TBFG_13018, TBFG_13507, TBFG_13543, MetaCyc_GH7I_3539_MONOMER, MetaCyc_GH7I_3048_MONOMER, MetaCyc_GH7I_3049_MONOMER, TBFG_13634, MetaCyc_GH7I_3666_MONOMER, TBFG_13469, TBFG_13633, MetaCyc_GH7I_3665_MONOMER, TBFG_11647, MetaCyc_GH7I_1670_MONOMER, TBFG_12544, MetaCyc_GH7I_2569_MONOMER, TBFG_11113, TBFG_13632, TBFG_11420, MetaCyc_GH7I_1442_MONOMER, MetaCyc_GH7I_1130_MONOMER, MetaCyc_GH7I_3664_MONOMER, TBFG_12593, MetaCyc_GH7I_2618_MONOMER, TBFG_12254, MetaCyc_GH7I_2273_MONOMER, TBFG_13016, MetaCyc_GH7I_3047_MONOMER, TBFG_12980, MetaCyc_GH7I_3009_MONOMER